Glycerolipid metabolism - Anabaena sp. YBS01
KEGG pathway ann00561
Organism: Anabaena sp. YBS01 (Prokaryotes > Bacteria > Cyanobacteriota > Anabaena)
Derived from the reference map by orthology, which does not show that the pathway is active here.
Only part of this genome's gene assignments is listed here.
Class: Metabolism > Lipid metabolism

[Acylglycerol degradation (module M00098, partly present)]
(1) Triacylglycerol => 1,2-Diacyl-sn-glycerol. Triacylglycerol + H2O <=> 1,2-Diacyl-sn-glycerol + Fatty acid (R02250, EC 3.1.1.3). Catalysed by triacylglycerol lipase: EH233_00155.
(2) 1,2-Diacyl-sn-glycerol => 1-Acylglycerol. 1,2-Diacyl-sn-glycerol + H2O <=> 1-Acylglycerol + Fatty acid (R02687, EC 3.1.1.3). Catalysed by triacylglycerol lipase: EH233_00155.
(3) 1-Acylglycerol => Glycerol. Reaction R01351.

[Further reactions]
- 1-Acyl-sn-glycerol 3-phosphate => Phosphatidate. Phosphatidate + CoA <=> 1-Acyl-sn-glycerol 3-phosphate + Acyl-CoA (R02241, EC 2.3.1.51). Catalysed by 1-acyl-sn-glycerol-3-phosphate acyltransferase: EH233_14350.
- Glycerol => sn-Glycerol 3-phosphate. ATP + Glycerol <=> ADP + sn-Glycerol 3-phosphate (R00847, EC 2.7.1.30). Catalysed by glycerol kinase: glpK (EH233_12085).
- Acyl phosphate + sn-Glycerol 3-phosphate => 1-Acyl-sn-glycerol 3-phosphate. Acyl phosphate + sn-Glycerol 3-phosphate <=> 1-Acyl-sn-glycerol 3-phosphate + Orthophosphate (R12241, EC 2.3.1.275). Catalysed by acyl phosphate:glycerol-3-phosphate acyltransferase: plsY (EH233_10615).
- 1,2-Diacyl-sn-glycerol => Phosphatidate. ATP + 1,2-Diacyl-sn-glycerol <=> ADP + Phosphatidate (R02240, EC 2.7.1.107). Catalysed by diacylglycerol kinase (ATP): EH233_28585.
- 1,2-Diacyl-sn-glycerol => 3-D-Glucosyl-1,2-diacylglycerol. UDP-glucose + 1,2-Diacyl-sn-glycerol <=> UDP + 3-D-Glucosyl-1,2-diacylglycerol (R02689, EC 2.4.1.336). Catalysed by 1,2-diacylglycerol 3-beta-glucosyltransferase: EH233_17195.
- D-Glyceraldehyde <=> D-Glycerate. D-Glyceraldehyde + NAD+ + H2O <=> D-Glycerate + NADH + H+ (R01752, EC 1.2.1.3). Catalysed by aldehyde dehydrogenase (NAD+): EH233_11150.
- D-Glycerate => 3-Phospho-D-glycerate. ATP + D-Glycerate <=> ADP + 3-Phospho-D-glycerate (R01514, EC 2.7.1.31). Catalysed by D-glycerate 3-kinase: EH233_19830.
- Acyl-[acyl-carrier protein] => Acyl phosphate. Acyl-[acyl-carrier protein] + Orthophosphate <=> Acyl phosphate + Acyl-carrier protein (R12240, EC 2.3.1.274). Catalysed by phosphate acyltransferase: plsX (EH233_14365).
